One subsystem of AGORA2 Erysipelotrichaceae nov ERR2230080, a genome-scale metabolic model of Erysipelotrichaceae nov ERR2230080, version 2.01: 19 reactions and 10 genes.

reaction | equation | compartment | EC | gene rule | PMID
(R)-2,3-Dihydroxy-3-methylpentanoate:NADP+ oxidoreductase | (R)-2,3-Dihydroxy-3-methylpentanoate + NADP+ <=> (R)-3-Hydroxy-3-methyl-2-oxopentanoate + H+ + NADPH | cytosol | 1.1.1.86 | ERR2230080.contigs.RAST.CDS.628 | -
(S)-2-Aceto-2-hydroxybutanoate isomerase | (S)-2-Aceto-2-hydroxybutanoate <=> (R)-3-Hydroxy-3-methyl-2-oxopentanoate | cytosol | 1.1.1.86, 5.4.99.3 | ERR2230080.contigs.RAST.CDS.628 | -
dihydroxy-acid dehydratase (2,3-dihydroxy-3-methylbutanoate) | (R)-2,3-Dihydroxy-3-methylbutanoate => 3-methyl-2-oxobutanoate + H2O | cytosol | 4.2.1.9 | ERR2230080.contigs.RAST.CDS.2141 or ERR2230080.contigs.RAST.CDS.632 | -
3-methyl-2-oxobutanoate synthase | 3-Carboxy-3-hydroxy-4-methylpentanoate + CoA + H+ <=> 3-methyl-2-oxobutanoate + Acetyl-CoA + H2O | cytosol | 2.3.3.13, 4.1.3.12 | ERR2230080.contigs.RAST.CDS.626 | -
Valine Transaminase | 2-Oxoglutarate + L-valine <=> 3-methyl-2-oxobutanoate + L-glutamate | cytosol | 2.6.1.42, 2.6.1.6 | ERR2230080.contigs.RAST.CDS.2555 | -
Isoleucine Transaminase | 2-Oxoglutarate + L-isoleucine <=> 3-methyl-2-oxopentanoate + L-glutamate | cytosol | 2.6.1.42 | ERR2230080.contigs.RAST.CDS.2555 | -
2-oxoisovalerate dehydrogenase (acylating; 3-methyl-2-oxopentanoate) | 3-methyl-2-oxopentanoate + CoA + NAD+ => 2-methylbutanoyl-CoA(4-) + CO2 + NADH | cytosol | 1.2.1.25 | - | -
Leucine Transaminase | 2-Oxoglutarate + L-leucine <=> 4-methyl-2-oxopentanoate + L-glutamate | cytosol | 2.6.1.42, 2.6.1.6, 2.6.1.67 | ERR2230080.contigs.RAST.CDS.2555 | -
2-oxoisovalerate dehydrogenase (acylating; 4-methyl-2-oxopentaoate) | 4-methyl-2-oxopentanoate + CoA + NAD+ <=> CO2 + Isovaleryl-CoA + NADH | cytosol | 1.2.1.25 | - | -
Dihydroxy-acid dehydratase (2,3-dihydroxy-3-methylpentanoate) | (R)-2,3-Dihydroxy-3-methylpentanoate => 3-methyl-2-oxopentanoate + H2O | cytosol | 4.2.1.9 | ERR2230080.contigs.RAST.CDS.632 or ERR2230080.contigs.RAST.CDS.2141 | -
3-isopropylmalate dehydrogenase (EC 1.1.1.85) | 3-Carboxy-2-hydroxy-4-methylpentanoate + NAD+ <=> 3-Carboxy-4-methyl-2-oxopentanoate + H+ + NADH | cytosol | 1.1.1.85 | ERR2230080.contigs.RAST.CDS.631 | -
3-isopropylmalate dehydratase | 3-Carboxy-2-hydroxy-4-methylpentanoate <=> 2-Isopropylmaleate + H2O | cytosol | 4.2.1.33 | ERR2230080.contigs.RAST.CDS.630 or ERR2230080.contigs.RAST.CDS.629 or (ERR2230080.contigs.RAST.CDS.629 and ERR2230080.contigs.RAST.CDS.630) | -
2-isopropylmalate hydratase | 2-Isopropylmaleate + H2O <=> 3-Carboxy-3-hydroxy-4-methylpentanoate | cytosol | 4.2.1.33 | ERR2230080.contigs.RAST.CDS.630 or ERR2230080.contigs.RAST.CDS.629 or (ERR2230080.contigs.RAST.CDS.629 and ERR2230080.contigs.RAST.CDS.630) | -
ketol-acid reductoisomerase (2,3-dihydroxy-3-methylbutanoate) | (R)-2,3-Dihydroxy-3-methylbutanoate + NADP+ <=> (S)-2-Acetolactate + H+ + NADPH | cytosol | 1.1.1.86 | ERR2230080.contigs.RAST.CDS.628 | -
2-Acetolactate pyruvate-lyase (carboxylating) | (S)-2-Acetolactate + Thiamine diphosphate <=> Hydroxy ethyl Thiamin diphosphate + Pyruvate | cytosol | 2.2.1.6 | ERR2230080.contigs.RAST.CDS.627 and ERR2230080.contigs.RAST.CDS.633 | -
(S)-2-Aceto-2-hydroxybutanoate pyruvate-lyase (carboxylating) | 2-Oxobutanoate + Hydroxy ethyl Thiamin diphosphate <=> (S)-2-Aceto-2-hydroxybutanoate + Thiamine diphosphate | cytosol | 2.2.1.6 | ERR2230080.contigs.RAST.CDS.627 and ERR2230080.contigs.RAST.CDS.633 | -
pyruvatethiamin diphosphate acetaldehydetransferase | H+ + Pyruvate + Thiamine diphosphate => CO2 + Hydroxy ethyl Thiamin diphosphate | cytosol | 2.2.1.6 | ERR2230080.contigs.RAST.CDS.627 and ERR2230080.contigs.RAST.CDS.633 | -
(S)-2-Acetolactate isomerase | (S)-2-Acetolactate <=> 2-Oxo-3-hydroxyisovalerate | cytosol | 5.4.99.3, 1.1.1.86 | ERR2230080.contigs.RAST.CDS.628 | -
ketol-acid reductoisomerase (2,3-dihydroxy-3-methylbutanoate) | (R)-2,3-Dihydroxy-3-methylbutanoate + NADP+ <=> 2-Oxo-3-hydroxyisovalerate + H+ + NADPH | cytosol | 1.1.1.86 | ERR2230080.contigs.RAST.CDS.628 | -

Subsystem: Valine, leucine, and isoleucine metabolism